One subsystem of lane122s000538_bin.1.p (franciscozorrilla/soil_auxo), a genome-scale metabolic model of an organism or community that the file does not name: 9 reactions and 8 genes.
The model file names no subsystems; reactions are grouped by the subsystem or pathway that their identifiers have in BiGG, VMH, KEGG or MetaCyc, so a group may be only a fragment of its pathway.

reaction | equation | compartment | EC | gene rule | PMID
Glucose 6-phosphate dehydrogenase | D-Glucose 6-phosphate + NADP+ <-> 6-phospho-D-glucono-1,5-lactone + H+ + NADPH | cytosol | 1.1.1.363, 1.1.1.49 | - | -
6-phosphogluconolactonase | 6-phospho-D-glucono-1,5-lactone + H2O -> 6-Phospho-D-gluconate + H+ | cytosol | 3.1.1.31 | NODE_3_length_501519_cov_136_749281_487 | -
Phosphogluconate dehydrogenase | 6-Phospho-D-gluconate + NADP+ -> CO2 + NADPH + D-Ribulose 5-phosphate | cytosol | 1.1.1.351, 1.1.1.44 | NODE_12_length_171474_cov_110_770416_157 | -
Ribulose 5-phosphate 3-epimerase | D-Ribulose 5-phosphate <-> D-Xylulose 5-phosphate | cytosol | 5.1.3.1 | NODE_3_length_501519_cov_136_749281_313 | -
Transketolase | Alpha-D-Ribose 5-phosphate + D-Xylulose 5-phosphate <-> Glyceraldehyde 3-phosphate + Sedoheptulose 7-phosphate | cytosol | 2.2.1.1 | NODE_9_length_282173_cov_124_103557_255 | -
Transaldolase | Glyceraldehyde 3-phosphate + Sedoheptulose 7-phosphate <-> D-Erythrose 4-phosphate + D-Fructose 6-phosphate | cytosol | 2.2.1.2 | NODE_11_length_181857_cov_154_540742_142 | -
Transketolase | D-Erythrose 4-phosphate + D-Xylulose 5-phosphate <-> D-Fructose 6-phosphate + Glyceraldehyde 3-phosphate | cytosol | 2.2.1.1 | NODE_9_length_282173_cov_124_103557_255 | -
Ribose-5-phosphate isomerase | Alpha-D-Ribose 5-phosphate <-> D-Ribulose 5-phosphate | cytosol | 5.3.1.6 | NODE_1_length_584898_cov_168_037218_405 or NODE_4_length_420263_cov_110_435583_426 | -
Glucose 6 phosphate isomerase | D-Glucose 6-phosphate <-> Beta D glucose 6 phosphate | cytosol | 5.1.3.15, 5.3.1.9 | NODE_1_length_584898_cov_168_037218_4 | -

Subsystem: Pentose phosphate pathway